One subsystem of Gut microbiome atlas model msp_0059, a genome-scale metabolic model of Barnesiella intestinihominis (metagenomic species pangenome msp_0059): 4 reactions.
The model file names no subsystems; reactions are grouped by the subsystem or pathway that their identifiers have in BiGG, VMH, KEGG or MetaCyc, so a group may be only a fragment of its pathway.

reaction | equation | compartment | EC | gene rule | PMID
L-Aspartate 1-carboxy-lyase | L-Aspartate + H+ → CO2 + beta-Alanine | cytosol | 4.1.1.11, 4.1.1.15 | - | -
(R)-Pantoate:beta-alanine ligase (AMP-forming) | ATP + beta-Alanine + Pantoate → PPi + AMP + PAN | cytosol | 6.3.2.1 | - | -
beta-Aminopropion aldehyde:NAD+ oxidoreductase | H2O + NAD + 3-Aminopropanal → NADH + 2 H+ + beta-Alanine | cytosol | 1.2.1.3 | - | -
Propanoyl-CoA:(acceptor) 2,3-oxidoreductase | Acrylyl-CoA + FADH2 → FAD + Propionyl-CoA | cytosol | 1.3.99.3 | - | -

Subsystem: beta-Alanine metabolism